Limonene and pinene degradation in Gardnerella vaginalis
Subsystem of 2702.93 (emmamglass/Gardnerella_Pangenome), a genome-scale metabolic model of Gardnerella vaginalis. It holds 4 reactions and 1 gene.
The model file names no subsystems; reactions are grouped by the subsystem or pathway that their identifiers have in BiGG, VMH, KEGG or MetaCyc, so a group may be only a fragment of its pathway.
Identifiers like pdo:PSDT_0042 are KEGG genes, often of other species, which seem to stand in for this genome's matching genes.

reaction | equation | compartment | EC | gene rule | PMID
rxn14136_c: 4-isopropenyl-7-methyloxepan-2-one lactonohydrolase | (4S,7R)-4-Isopropenyl-7-methyl-2-oxo-oxepanone + H2O → (3S)-6-Hydroxy-3-isopropenyl-heptanoate + H+ | cytosol | 3.1.1.83 | pdo:PSDT_0042 | -
rxn04259_c: Monoterpene Epsilon-Lactone Hydrolase | (3S,6S)-6-Isopropenyl-3-methyl-2-oxo-oxepanone → (5S)-6-Hydroxy-5-isopropenyl-2-methylhexanoate | cytosol | 3.1.1.83 | pdo:PSDT_0042 | -
rxn04256_c: Monoterpene Epsilon-Lactone Hydrolase | (4R,7R)-4-Isopropenyl-7-methyl-2-oxo-oxepanone → (3R)-6-Hydroxy-3-isopropenyl-heptanoate | cytosol | 3.1.1.83 | pdo:PSDT_0042 | -
rxn04257_c: Isopropenylmethyloxepan-2-One Lactonohydrolase | (3S,6R)-6-Isopropenyl-3-methyl-2-oxo-oxepanone → (5R)-6-Hydroxy-5-isopropenyl-2-methylhexanoate | cytosol | 3.1.1.83 | pdo:PSDT_0042 | -